# Arginine biosynthesis - Lysinibacillus sp. Ag94
KEGG pathway lyq00220
Organism: Lysinibacillus sp. Ag94 (Prokaryotes > Bacteria > Bacilli > Lysinibacillus)
Derived from the reference map by orthology, which does not show that the pathway is active here.
Only part of this genome's gene assignments is listed here.
Class: Metabolism > Amino acid metabolism

Ornithine biosynthesis, glutamate => ornithine (module M00028, complete in this genome)
Step 1: L-Glutamate => N-Acetyl-L-glutamate. Acetyl-CoA + L-Glutamate <=> CoA + N-Acetyl-L-glutamate (R00259, EC 2.3.1.1). Catalysed by glutamate N-acetyltransferase / amino-acid N-acetyltransferase: argJ (MY533_17045).
Step 2: N-Acetyl-L-glutamate => N-Acetyl-L-glutamate 5-phosphate. ATP + N-Acetyl-L-glutamate <=> ADP + N-Acetyl-L-glutamate 5-phosphate (R02649, EC 2.7.2.8). Catalysed by acetylglutamate kinase: argB (MY533_17040).
Step 3: N-Acetyl-L-glutamate 5-phosphate => N-Acetyl-L-glutamate 5-semialdehyde. N-Acetyl-L-glutamate 5-semialdehyde + Orthophosphate + NADP+ <=> N-Acetyl-L-glutamate 5-phosphate + NADPH + H+ (R03443, EC 1.2.1.38). Catalysed by N-acetyl-gamma-glutamyl-phosphate reductase: argC (MY533_17050).
Step 4: N-Acetyl-L-glutamate 5-semialdehyde => N-Acetylornithine. Reaction R02283.
Step 5: N-Acetylornithine <=> L-Ornithine. N-Acetylornithine + L-Glutamate <=> L-Ornithine + N-Acetyl-L-glutamate (R02282, EC 2.3.1.35). Catalysed by glutamate N-acetyltransferase / amino-acid N-acetyltransferase: argJ.

Further reactions
* Ammonia => L-Glutamine. ATP + L-Glutamate + Ammonia <=> ADP + Orthophosphate + L-Glutamine (R00253, EC 6.3.1.2). Catalysed by glutamine synthetase: glnA (MY533_05305), glnA (MY533_05725).
* L-Arginine => L-Ornithine + Urea. L-Arginine + H2O <=> L-Ornithine + Urea (R00551, EC 3.5.3.1). Catalysed by arginase: rocF (MY533_21075).
* L-Glutamate <=> Ammonia. L-Glutamate + NADP+ + H2O <=> 2-Oxoglutarate + Ammonia + NADPH + H+ (R00248, EC 1.4.1.4). Catalysed by glutamate dehydrogenase (NADP+): gdhA (MY533_07205).
* L-Glutamine => Ammonia. L-Glutamine + H2O <=> L-Glutamate + Ammonia (R00256, EC 3.5.1.2). Catalysed by phosphoribosylformylglycinamidine synthase subunit PurQ / glutaminase: purQ (MY533_19290).

Modules complete in this genome
* Ornithine biosynthesis, glutamate => ornithine (M00028)
